Pathway: Biosynthesis of type II polyketide products - Amycolatopsis mediterranei U32
KEGG pathway amd01057
Organism: Amycolatopsis mediterranei U32 (Prokaryotes > Bacteria > Actinomycetota > Amycolatopsis)
Genes are placed on KEGG's reference pathway by orthology. The organism may not use every step.
Class: Metabolism > Metabolism of terpenoids and polyketides

Dihydrokalafungin biosynthesis, octaketide => dihydrokalafungin (module M00779, partly present)
1. Octaketide bicyclic intermediate => (S)-Chiral alcohol. Octaketide bicyclic intermediate + NADPH + H+ <=> (S)-Chiral alcohol + NADP+ (R09306, EC 1.1.1.-). Catalysed by ketoreductase RED1: AMED_6369.
2. (S)-Chiral alcohol <=> (S)-Hemiketal (R09307). Catalysed by ketoreductase RED1: AMED_6369.
3. (S)-Hemiketal => (S)-DNPA. (S)-Hemiketal <=> (S)-DNPA + H2O (R09308, EC 4.2.1.-). Catalysed by ketoreductase RED1: AMED_6369; dehydratase: AMED_6664.
4. (S)-DNPA => 6-Deoxydihydrokalafungin. Reaction R06695. No gene is listed for this step.
5. 6-Deoxydihydrokalafungin => Dihydrokalafungin. Reaction R09314 then R05705 then R06696. No gene is listed for this step.

Further reactions
7,9,12-Octaketide intermediate 3 => Octaketide bicyclic intermediate. 7,9,12-Octaketide intermediate 3 <=> Octaketide bicyclic intermediate + H2O (R09305, EC 4.-.-.-). Catalysed by cyclase: AMED_0395, AMED_1367.
